AGORA 1.03 Bacteroides ovatus SD CC 2a: genome-scale metabolic model of Bacteroides ovatus SD CC 2a
AGORA reconstructs the metabolism of human gut microbes semi-automatically (Magnusdottir et al. 2017, PMID 27893703).

The model has 1187 reactions, 1031 metabolites and 825 genes. Metabolites by compartment: cytosol 899, extracellular space 132.

Subsystems (reactions, genes):
- Exchange/demand reaction: 145, 110
- Transport, extracellular: 123, 59
- Fatty acid synthesis: 117, 14
- Glycerophospholipid metabolism: 108, 30
- Nucleotide interconversion: 63, 33
- Cell wall biosynthesis: 30, 21
- Folate metabolism: 30, 27
- Valine, leucine, and isoleucine metabolism: 27, 12
- Glycolysis/gluconeogenesis: 26, 37
- Glycine, serine, alanine, and threonine metabolism: 21, 25
- Pentose phosphate pathway: 20, 24
- Starch and sucrose metabolism: 20, 35
- Arginine and proline metabolism: 19, 19
- Citric acid cycle: 18, 18
- Peptide metabolism: 18, 5
- Biotin metabolism: 17, 11
- Aminosugar metabolism: 17, 38
- Methionine and cysteine metabolism: 17, 12
- Pentose and glucuronate interconversions: 15, 17
- Pyrimidine synthesis: 15, 16
- NAD metabolism: 15, 12
- Fructose and mannose metabolism: 15, 17
- Vitamin B6 metabolism: 14, 8
- Pyruvate metabolism: 14, 19
- Histidine metabolism: 14, 15
- Vitamin B2 metabolism: 13, 14
- Phenylalanine metabolism: 13, 11
- Purine synthesis: 12, 12
- Plant polysaccharide degradation: 12, 10
- Purine catabolism: 11, 8
- Reactions with no subsystem: 11, 26
- Lipopolysaccharide biosynthesis: 11, 12
- CoA synthesis: 10, 8
- Alanine and aspartate metabolism: 10, 21
- Tryptophan metabolism: 10, 10
- Terpenoid backbone biosynthesis: 10, 8
- Ubiquinone and other terpenoid-quinone biosynthesis: 9, 8
- Pyrimidine catabolism: 9, 7
- Lysine metabolism: 8, 8
- Thiamine metabolism: 8, 11
- Glyoxylate and dicarboxylate metabolism: 8, 4
- Glutamate metabolism: 8, 11
- Bile acid metabolism: 7, 2
- Tyrosine metabolism: 6, 3
- Urea cycle: 5, 4
- Inositol phosphate metabolism: 5, 5
- Propanoate metabolism: 5, 7
- Nucleotide salvage pathway: 4, 3
- Sulfur metabolism: 4, 3
- Galactose metabolism: 4, 36
- Unassigned: 4, 6
- Fatty acid oxidation: 3, 8
- Butanoate metabolism: 3, 6
- Vitamin B12 metabolism: 3, 1
- Others: 3, 4
- Miscellaneous: 2, 1
- Nitrogen metabolism: 2, 4
- Cholesterol metabolism: 2, 2
- Nucleotide sugar metabolism: 2, 5
- ROS detoxification: 2, 7
- Aminobenzoate degradation: 1, 7
- Tropane, piperidine and pyridine alkaloid biosynthesis: 1, 0
- Methane metabolism: 1, 0
- Glutathione metabolism: 1, 5
- beta-Alanine metabolism: 1, 1
- Benzoate degradation: 1, 1
- tRNA Charging: 1, 1
- Tetrahydrobiopterin metabolism: 1, 1
- Squalene and cholesterol synthesis: 1, 1
- Lipoate metabolism: 1, 1

Biomass reaction biomass525: 0.0078094 acyl carrier protein + 0.092476 Peptidoglycan polymer (n subunits) + 0.50006 L-alanine + 0.0078094 S-Adenosyl-L-methionine + 0.28827 L-argininium(1+) + 0.23468 L-asparagine + 0.23468 L-aspartate(1-) + 40.1701 ATP + 0.0078094 calcium(2+) + 0.0078094 Chloride + 0.0078094 Coenzyme A + 0.0078094 Co2+ + 0.12988 CTP + 0.0078094 Cu2+ + 0.08898 L-cysteine + 0.011747 dATP + 0.011747 dCTP + 0.011747 dGTP + DNA replication + 0.011747 dTTP + 0.0078094 Flavin adenine dinucleotide oxidized + 0.0078094 Fe2+ + 0.0078094 Fe3+ + 0.25601 L-glutamine + 0.25601 L-glutamate(1-) + 0.5958 Glycine + 0.2091 GTP + 34.7965 Water + 0.092623 L-histidine + 0.28255 L-isoleucine + 0.0078094 potassium + 0.43866 L-leucine + 0.33355 L-lysinium(1+) + 0.14934 L-methionine + 0.0078094 magnesium + 0.0078094 Mn2+ + 0.0078094 Nicotinamide adenine dinucleotide + 0.0078094 Nicotinamide adenine dinucleotide phosphate + 0.18056 L-phenylalanine + 0.21543 L-proline + Protein biosynthesis + 0.0078094 Pyridoxal 5-phosphate + 0.0078094 Riboflavin + RNA transcription + 0.2097 L-serine + 0.0078094 sulfate + 0.24665 L-threonine + 0.055157 L-tryptophan + 0.13425 L-tyrosine + 0.092476 Undecaprenyl diphosphate + 0.14027 UTP + 0.4116 L-valine + 0.0078094 Zinc => 0.092476 Peptidoglycan polymer (n-1 subunits) + 40 ADP + 0.0078094 apoprotein + Produced biomass + 40 proton + 39.9922 hydrogenphosphate + 0.6024 Diphosphate